Lactobacillus parabuchneri strain FAM21838 (Tjmoutinho/Lactobacillus): Amino sugar and nucleotide sugar metabolism
Organism: Lentilactobacillus parabuchneri
13 reactions and 11 genes.
The model file names no subsystems; reactions are grouped by the subsystem or pathway that their identifiers have in BiGG, VMH, KEGG or MetaCyc, so a group may be only a fragment of its pathway.

1. CDP-3,6-dideoxy-D-glucose 2-epimerase, EC 5.1.3.10
   CDPparatose <-> CDPtyvelose  (cytosol)
   Genes: 152331_._18_._peg_._1619

2. N-Acetyl-D-glucosamine 1-phosphate 1,6-phosphomutase, EC 5.4.2.3
   N-Acetyl-D-glucosamine 6-phosphate <-> N-Acetyl-D-glucosamine1-phosphate  (cytosol)
   Genes: 152331_._18_._peg_._1587

3. UTP:N-acetyl-alpha-D-glucosamine-1-phosphate uridylyltransferase, EC 2.7.7.23
   UTP + N-Acetyl-D-glucosamine1-phosphate <-> PPi + UDP-N-acetylglucosamine  (cytosol)
   Genes: 152331_._18_._peg_._1669 and 152331_._18_._peg_._1669

4. UDP-N-acetyl-D-glucosamine 2-epimerase, EC 3.2.1.183, 5.1.3.14
   H2O + UDP-N-acetylglucosamine -> UDP + N-Acetyl-D-mannosamine  (cytosol)
   Genes: 152331_._18_._peg_._1619

5. UDP-N-acetyl-D-glucosamine 4-epimerase, EC 5.1.3.2, 5.1.3.7
   UDP-N-acetylglucosamine <-> UDP-N-acetyl-D-galactosamine  (cytosol)
   Genes: 152331_._18_._peg_._1808

6. UDP-N-acetyl-D-glucosamine 2-epimerase, EC 5.1.3.14
   UDP-N-acetylglucosamine <-> UDP-N-acetyl-D-mannosamine  (cytosol)
   Genes: 152331_._18_._peg_._1619

7. Phosphoenolpyruvate:UDP-N-acetyl-D-glucosamine 1-carboxyvinyl-transferase, EC 2.5.1.7
   UDP-N-acetylglucosamine + Phosphoenolpyruvate <-> Phosphate + UDP-N-acetylglucosamine enolpyruvate  (cytosol)
   Genes: 152331_._18_._peg_._1678 or 152331_._18_._peg_._2381

8. UDP-N-acetylmuramate:NADP+ oxidoreductase, EC 1.1.1.158, 1.3.1.98
   NADP + UDP-MurNAc <-> NADPH + H+ + UDP-N-acetylglucosamine enolpyruvate  (cytosol)
   Genes: 152331_._18_._peg_._1887

9. N-Acetyl-D-glucosamine-6-phosphate amidohydrolase, EC 3.5.1.25
   H2O + N-Acetyl-D-glucosamine 6-phosphate <-> Acetate + D-Glucosamine phosphate  (cytosol)
   Genes: 152331_._18_._peg_._1766

10. D-Glucosamine 1-phosphate 1,6-phosphomutase, EC 5.4.2.10
   D-Glucosamine1-phosphate <-> D-Glucosamine phosphate  (cytosol)
   Genes: 152331_._18_._peg_._1893

11. UDP-glucose 4,6-hydro-lyase (UDP-4-dehydro-6-deoxy-D-glucose-forming), EC 4.2.1.76
   UDP-glucose <-> H2O + UDP-4-oxo-6-deoxy-D-glucose  (cytosol)
   Genes: 152331_._18_._peg_._230

12. Acetyl-CoA:D-glucosamine-1-phosphate N-acetyltransferase, EC 2.3.1.157
   Acetyl-CoA + D-Glucosamine1-phosphate -> CoA + H+ + N-Acetyl-D-glucosamine1-phosphate  (cytosol)
   Genes: 152331_._18_._peg_._1669 and 152331_._18_._peg_._1669

13. ATP:D-galacturonate 1-phosphotransferase, EC 2.7.1.44
   ATP + D-Galacturonate <-> ADP + H+ + D-Galacturonate 1-phosphate  (cytosol)
   Genes: 152331_._18_._peg_._2072

Genes: 152331_._18_._peg_._1619, 152331_._18_._peg_._1808, 152331_._18_._peg_._1587, 152331_._18_._peg_._1766, 152331_._18_._peg_._230, 152331_._18_._peg_._1887, 152331_._18_._peg_._1678, 152331_._18_._peg_._2381, 152331_._18_._peg_._1669, 152331_._18_._peg_._2072, 152331_._18_._peg_._1893